Pyrimidine metabolism - Corynebacterium sp. NML98-0116
KEGG pathway corn00240
Organism: Corynebacterium sp. NML98-0116 (Prokaryotes > Bacteria > Actinomycetota > Corynebacterium)
Derived from the reference map by orthology, which does not show that the pathway is active here.
Only part of this genome's gene assignments is listed here.
Class: Metabolism > Nucleotide metabolism

## Pyrimidine deoxyribonucleotide biosynthesis, UDP => dTTP (module M00938, complete in this genome)
1. UDP => dUDP. dUDP + Thioredoxin disulfide + H2O <=> Thioredoxin + UDP (R02018, EC 1.17.4.1). Catalysed by ribonucleoside-diphosphate reductase alpha chain: BJP05_02190, BJP05_07755; ribonucleoside-diphosphate reductase beta chain: BJP05_02200, BJP05_07750.
2. dUDP <=> dUTP. ATP + dUDP <=> ADP + dUTP (R02331, EC 2.7.4.6). Catalysed by nucleoside-diphosphate kinase: BJP05_02540.
3. dUTP => dUMP. dUTP + H2O <=> dUMP + Diphosphate (R02100, EC 3.6.1.23). Catalysed by dUTP diphosphatase: BJP05_04420.
4. dUMP => dTMP. dUMP + 5,10-Methylenetetrahydrofolate <=> Dihydrofolate + dTMP (R02101, EC 2.1.1.45). Catalysed by thymidylate synthase: BJP05_07305. Alternatively: 5,10-Methylenetetrahydrofolate + dUMP + NADPH + H+ <=> Tetrahydrofolate + dTMP + NADP+ (R06613, EC 2.1.1.148). Catalysed by thymidylate synthase (FAD): BJP05_04165.
5. dTMP => dTDP. ATP + dTMP <=> ADP + dTDP (R02094, EC 2.7.4.9). Catalysed by dTMP kinase: BJP05_08075.
6. dTDP <=> dTTP. ATP + dTDP <=> ADP + dTTP (R02093, EC 2.7.4.6). Catalysed by nucleoside-diphosphate kinase: BJP05_02540.

## Deoxyribonucleotide biosynthesis, ADP/GDP/CDP/UDP => dATP/dGTP/dCTP/dUTP (module M00053, complete in this genome)
1. ADP => dADP. dADP + Thioredoxin disulfide + H2O <=> Thioredoxin + ADP (R02017, EC 1.17.4.1). Catalysed by ribonucleoside-diphosphate reductase alpha chain: BJP05_02190, BJP05_07755; ribonucleoside-diphosphate reductase beta chain: BJP05_02200, BJP05_07750.
2. dADP => dATP. ATP + dADP <=> ADP + dATP (R01137, EC 2.7.4.6). Catalysed by nucleoside-diphosphate kinase: BJP05_02540.
3. New starting compound: GDP => dGDP. dGDP + Thioredoxin disulfide + H2O <=> GDP + Thioredoxin (R02019, EC 1.17.4.1). Catalysed by ribonucleoside-diphosphate reductase alpha chain: BJP05_02190, BJP05_07755; ribonucleoside-diphosphate reductase beta chain: BJP05_02200, BJP05_07750.
4. dGDP => dGTP. ATP + dGDP <=> ADP + dGTP (R01857, EC 2.7.4.6). Catalysed by nucleoside-diphosphate kinase: BJP05_02540.
5. New starting compound: CDP => dCDP. dCDP + Thioredoxin disulfide + H2O <=> Thioredoxin + CDP (R02024, EC 1.17.4.1). Catalysed by ribonucleoside-diphosphate reductase alpha chain: BJP05_02190, BJP05_07755; ribonucleoside-diphosphate reductase beta chain: BJP05_02200, BJP05_07750.
6. dCDP <=> dCTP. ATP + dCDP <=> ADP + dCTP (R02326, EC 2.7.4.6). Catalysed by nucleoside-diphosphate kinase: BJP05_02540.
7. New starting compound: UDP => dUDP. Reaction R02018 (BJP05_02190, BJP05_07755, BJP05_02200, BJP05_07750), as in step 1 of module M00938.
8. dUDP <=> dUTP. Reaction R02331 (BJP05_02540), as in step 2 of module M00938.

## De novo pyrimidine biosynthesis, glutamine (+ PRPP) => UMP (module M00051, partly present)
1. L-Glutamine => Carbamoyl phosphate. 2 ATP + L-Glutamine + HCO3- + H2O <=> 2 ADP + Orthophosphate + L-Glutamate + Carbamoyl phosphate (R00575, EC 6.3.5.5). Catalysed by carbamoyl-phosphate synthase large subunit: BJP05_04730; carbamoyl-phosphate synthase small subunit: BJP05_04725.
2. Carbamoyl phosphate => N-Carbamoyl-L-aspartate. Carbamoyl phosphate + L-Aspartate <=> Orthophosphate + N-Carbamoyl-L-aspartate (R01397, EC 2.1.3.2). Catalysed by aspartate carbamoyltransferase catalytic subunit: BJP05_04715.
3. N-Carbamoyl-L-aspartate <=> (S)-Dihydroorotate. (S)-Dihydroorotate + H2O <=> N-Carbamoyl-L-aspartate (R01993, EC 3.5.2.3). Catalysed by dihydroorotase: pyrC (BJP05_04720).
4. (S)-Dihydroorotate <=> Orotate. (S)-Dihydroorotate + Quinone <=> Orotate + Hydroquinone (R01868, EC 1.3.5.2). Catalysed by dihydroorotate dehydrogenase: BJP05_05030.
5. Orotate + 5-Phospho-alpha-D-ribose 1-diphosphate <=> Orotidine 5'-phosphate. Orotidine 5'-phosphate + Diphosphate <=> Orotate + 5-Phospho-alpha-D-ribose 1-diphosphate (R01870, EC 2.4.2.10). Catalysed by orotate phosphoribosyltransferase: BJP05_01255.
6. Orotidine 5'-phosphate => UMP. Orotidine 5'-phosphate <=> UMP + CO2 (R00965, EC 4.1.1.23). Catalysed by orotidine-5'-phosphate decarboxylase: BJP05_04735.

## Pyrimidine ribonucleotide biosynthesis, UMP => UDP/UTP,CDP/CTP (module M00052, partly present)
1. UMP <=> UDP. ATP + UMP <=> ADP + UDP (R00158, EC 2.7.4.22). Catalysed by uridylate kinase: BJP05_03975.
2. UDP <=> UTP. ATP + UDP <=> ADP + UTP (R00156, EC 2.7.4.6). Catalysed by nucleoside-diphosphate kinase: BJP05_02540.
3. UTP => CTP. Reaction R00571 or R00573.
4. CTP <=> CDP. ATP + CDP <=> ADP + CTP (R00570, EC 2.7.4.6). Catalysed by nucleoside-diphosphate kinase: BJP05_02540.

## Further reactions
  Uracil => UMP. UMP + Diphosphate <=> Uracil + 5-Phospho-alpha-D-ribose 1-diphosphate (R00966, EC 2.4.2.9). Catalysed by uracil phosphoribosyltransferase: BJP05_08330; pyrimidine operon attenuation protein / uracil phosphoribosyltransferase: BJP05_04710.
  UMP => Uridine. UMP + H2O <=> Uridine + Orthophosphate (R00963, EC 3.1.3.5). Catalysed by 5'-nucleotidase: BJP05_03145.
  Uridine => Uracil. Uridine + H2O <=> Uracil + D-Ribose (R01080, EC 3.2.2.3). Catalysed by inosine/uridine nucleosidase: rihB (BJP05_03135).
  dUMP => dUDP. ATP + dUMP <=> ADP + dUDP (R02098, EC 2.7.4.9). Catalysed by dTMP kinase: BJP05_08075.
  dUMP => Deoxyuridine. dUMP + H2O <=> Deoxyuridine + Orthophosphate (R02102, EC 3.1.3.5). Catalysed by 5'-nucleotidase: BJP05_03145.
  dTMP => Thymidine. dTMP + H2O <=> Thymidine + Orthophosphate (R01569, EC 3.1.3.5). Catalysed by 5'-nucleotidase: BJP05_03145.
  UTP => dUTP. UTP + Formate <=> dUTP + CO2 + H2O (R11635, EC 1.1.98.6). Catalysed by ribonucleoside-triphosphate reductase (formate): BJP05_09000.
  CMP => Cytidine. CMP + H2O <=> Cytidine + Orthophosphate (R00511, EC 3.1.3.5). Catalysed by 5'-nucleotidase: BJP05_03145.
  CMP <=> CDP. ATP + CMP <=> ADP + CDP (R00512, EC 2.7.4.25). Catalysed by CMP/dCMP kinase: BJP05_05305.
  dCMP => Deoxycytidine. dCMP + H2O <=> Deoxycytidine + Orthophosphate (R01664, EC 3.1.3.5). Catalysed by 5'-nucleotidase: BJP05_03145.
  dCMP <=> dCDP. ATP + dCMP <=> ADP + dCDP (R01665, EC 2.7.4.25). Catalysed by CMP/dCMP kinase: BJP05_05305.
  2'-Deoxy-5-hydroxymethylcytidine-5'-diphosphate => 2'-Deoxy-5-hydroxymethylcytidine-5'-triphosphate. 2'-Deoxy-5-hydroxymethylcytidine-5'-diphosphate + ATP <=> 2'-Deoxy-5-hydroxymethylcytidine-5'-triphosphate + ADP (R00139, EC 2.7.4.6). Catalysed by nucleoside-diphosphate kinase: BJP05_02540.
  dCTP => dUTP. dCTP + H2O <=> dUTP + Ammonia (R02325, EC 3.5.4.13). Catalysed by dCTP deaminase: BJP05_01135.
  CTP => dCTP. CTP + Formate <=> dCTP + CO2 + H2O (R11636, EC 1.1.98.6). Catalysed by ribonucleoside-triphosphate reductase (formate): BJP05_09000.

## Modules complete in this genome
  Deoxyribonucleotide biosynthesis, ADP/GDP/CDP/UDP => dATP/dGTP/dCTP/dUTP (M00053)
  Pyrimidine deoxyribonucleotide biosynthesis, UDP => dTTP (M00938)
